Carbon fixation in photosynthetic organisms - Pseudomonas sp. UW4
KEGG pathway ppuu00710
Organism: Pseudomonas sp. UW4 (Prokaryotes > Bacteria > other Gammaproteobacteria > Pseudomonas)
Genes are placed on KEGG's reference pathway by orthology. The organism may not use every step.
Class: Metabolism > Energy metabolism

Reductive pentose phosphate cycle (Calvin cycle) (module M00165, partly present)
1. CO2 + D-Ribulose 1,5-bisphosphate => 3-Phospho-D-glycerate. Reaction R00024. No gene is listed for this step.
2. 3-Phospho-D-glycerate => 3-Phospho-D-glyceroyl phosphate. ATP + 3-Phospho-D-glycerate <=> ADP + 3-Phospho-D-glyceroyl phosphate (R01512, EC 2.7.2.3). Catalysed by phosphoglycerate kinase: pgk (PputUW4_05064).
3. 3-Phospho-D-glyceroyl phosphate => D-Glyceraldehyde 3-phosphate. D-Glyceraldehyde 3-phosphate + Orthophosphate + NAD+ <=> 3-Phospho-D-glyceroyl phosphate + NADH + H+ (R01061, EC 1.2.1.12). Catalysed by glyceraldehyde 3-phosphate dehydrogenase (phosphorylating): gap2 (PputUW4_04263), gap1 (PputUW4_03509).
4. D-Glyceraldehyde 3-phosphate <=> Glycerone phosphate (R01015, EC 5.3.1.1). Catalysed by triosephosphate isomerase (TIM): tpiA (PputUW4_00702).
5. D-Glyceraldehyde 3-phosphate + Glycerone phosphate => D-Fructose 1,6-bisphosphate. D-Fructose 1,6-bisphosphate <=> Glycerone phosphate + D-Glyceraldehyde 3-phosphate (R01068, EC 4.1.2.13). Catalysed by fructose-bisphosphate aldolase, class II: fba (PputUW4_05061).
6. D-Fructose 1,6-bisphosphate => D-Fructose 6-phosphate. D-Fructose 1,6-bisphosphate + H2O <=> D-Fructose 6-phosphate + Orthophosphate (R00762, EC 3.1.3.11). Catalysed by fructose-1,6-bisphosphatase I: fbp (PputUW4_00292).
7. D-Fructose 6-phosphate + D-Glyceraldehyde 3-phosphate <=> D-Erythrose 4-phosphate + D-Xylulose 5-phosphate (R01067, EC 2.2.1.1). Catalysed by transketolase: tktB (PputUW4_02103), tktA (PputUW4_02104), tkt (PputUW4_05066).
8. D-Erythrose 4-phosphate + Glycerone phosphate => Sedoheptulose 1,7-bisphosphate. Sedoheptulose 1,7-bisphosphate <=> Glycerone phosphate + D-Erythrose 4-phosphate (R01829, EC 4.1.2.13). Catalysed by fructose-bisphosphate aldolase, class II: fba.
9. From the product of step 7: D-Erythrose 4-phosphate + D-Fructose 6-phosphate => Sedoheptulose 7-phosphate + D-Glyceraldehyde 3-phosphate. Sedoheptulose 7-phosphate + D-Glyceraldehyde 3-phosphate <=> D-Erythrose 4-phosphate + D-Fructose 6-phosphate (R08575, EC 2.2.1.2). Catalysed by transaldolase: tal (PputUW4_03492).
10. From the product of step 8: Sedoheptulose 1,7-bisphosphate => Sedoheptulose 7-phosphate. Reaction R01845. No gene is listed for this step.
11. Sedoheptulose 7-phosphate + D-Glyceraldehyde 3-phosphate <=> D-Ribose 5-phosphate + D-Xylulose 5-phosphate (R01641, EC 2.2.1.1). Catalysed by transketolase: tktB, tktA, tkt.
12. D-Ribose 5-phosphate <=> D-Ribulose 5-phosphate (R01056, EC 5.3.1.6). Catalysed by ribose 5-phosphate isomerase A: rpiA (PputUW4_05177).
13. From the product of step 11: D-Xylulose 5-phosphate => D-Ribulose 5-phosphate. D-Ribulose 5-phosphate <=> D-Xylulose 5-phosphate (R01529, EC 5.1.3.1). Catalysed by ribulose-phosphate 3-epimerase: rpe (PputUW4_04923).
14. D-Ribulose 5-phosphate => D-Ribulose 1,5-bisphosphate. Reaction R01523. No gene is listed for this step.

C4-dicarboxylic acid cycle, phosphoenolpyruvate carboxykinase type (module M00170, partly present)
1. Phosphoenolpyruvate => Oxaloacetate. Orthophosphate + Oxaloacetate <=> H2O + Phosphoenolpyruvate + CO2 (R00345, EC 4.1.1.31). Catalysed by phosphoenolpyruvate carboxylase: ppc (PputUW4_01057).
2. Oxaloacetate <=> L-Aspartate. Reaction R00355. No gene is listed for this step.
3. L-Aspartate <=> Oxaloacetate. Reaction R00355. No gene is listed for this step.
4. Oxaloacetate => Phosphoenolpyruvate. ATP + Oxaloacetate <=> ADP + Phosphoenolpyruvate + CO2 (R00341, EC 4.1.1.49). Catalysed by phosphoenolpyruvate carboxykinase (ATP): pckA (PputUW4_00211).

Further reactions
(S)-Malate <=> Pyruvate + CO2. (S)-Malate + NADP+ <=> Pyruvate + CO2 + NADPH + H+ (R00216, EC 1.1.1.40). Catalysed by malate dehydrogenase (oxaloacetate-decarboxylating)(NADP+): maeB (PputUW4_00342).
